Pathway: Metabolic pathways - Capnocytophaga sp. FDAARGOS_737 (part 3 of 4)
KEGG pathway capf01100
Organism: Capnocytophaga sp. FDAARGOS_737 (Prokaryotes > Bacteria > Bacteroidota > Capnocytophaga)
Genes are placed on KEGG's reference pathway by orthology. The organism may not use every step.
Only part of this genome's gene assignments is listed here.

Adenine ribonucleotide biosynthesis, IMP => ADP,ATP (module M00049, partly present)
Step 1: IMP <=> N6-(1,2-Dicarboxyethyl)-AMP. GTP + IMP + L-Aspartate <=> GDP + Orthophosphate + N6-(1,2-Dicarboxyethyl)-AMP (R01135, EC 6.3.4.4). Catalysed by adenylosuccinate synthase: FOC45_08610.
Step 2: N6-(1,2-Dicarboxyethyl)-AMP <=> AMP. N6-(1,2-Dicarboxyethyl)-AMP <=> Fumarate + AMP (R01083, EC 4.3.2.2). Catalysed by adenylosuccinate lyase: purB.
Step 3: AMP <=> ADP. ATP + AMP <=> 2 ADP (R00127, EC 2.7.4.3). Catalysed by adenylate kinase: FOC45_11320.
Step 4: ADP <=> ATP. Reaction R00331.

Pyrimidine ribonucleotide biosynthesis, UMP => UDP/UTP,CDP/CTP (module M00052, partly present)
Step 1: UMP <=> UDP. ATP + UMP <=> ADP + UDP (R00158, EC 2.7.4.22). Catalysed by uridylate kinase: FOC45_03890.
Step 2: UDP <=> UTP. Reaction R00156.
Step 3: UTP <=> CTP. ATP + UTP + Ammonia <=> ADP + Orthophosphate + CTP (R00571, EC 6.3.4.2). Catalysed by CTP synthase: FOC45_04120. Alternatively: ATP + UTP + L-Glutamine + H2O <=> ADP + Orthophosphate + CTP + L-Glutamate (R00573, EC 6.3.4.2). Catalysed by CTP synthase: FOC45_04120.
Step 4: CTP <=> CDP. Reaction R00570.

Cysteine biosynthesis, methionine => cysteine (module M00609, partly present)
Step 1: L-Methionine <=> S-Adenosyl-L-methionine. Reaction R00177 (FOC45_07600), as in step 1 of module M00035.
Step 2: S-Adenosyl-L-methionine <=> S-Adenosyl-L-homocysteine. Reaction R10404.
Step 3: S-Adenosyl-L-homocysteine <=> S-Ribosyl-L-homocysteine. S-Adenosyl-L-homocysteine + H2O <=> S-Ribosyl-L-homocysteine + Adenine (R00194, EC 3.2.2.9). Catalysed by adenosylhomocysteine nucleosidase: FOC45_07720.
Step 4: S-Ribosyl-L-homocysteine <=> L-Homocysteine. S-Ribosyl-L-homocysteine <=> (S)-4,5-Dihydroxypentane-2,3-dione + L-Homocysteine (R01291, EC 4.4.1.21). Catalysed by S-ribosylhomocysteine lyase: FOC45_10960.
Step 5: L-Homocysteine <=> L-Cystathionine. Reaction R10305.
Step 6: L-Cystathionine <=> L-Cysteine. Reaction R01001.

Glycogen biosynthesis, glucose-1P => glycogen/starch (module M00854, partly present)
Step 1: D-Glucose 1-phosphate <=> UDP-glucose. Reaction R00289.
Step 2: UDP-glucose <=> Amylose. UDP-glucose + Amylose <=> UDP + Amylose (R00292, EC 2.4.1.11). Catalysed by glycogen synthase: FOC45_11445; glycogen phosphorylase/synthase: glgP (FOC45_09260).
Step 3: From the substrate of step 1: D-Glucose 1-phosphate <=> ADP-glucose. Reaction R00948.
Step 4: ADP-glucose <=> Amylose. ADP-glucose + Amylose <=> ADP + Amylose (R02421, EC 2.4.1.21). Catalysed by starch synthase: FOC45_02800.
Step 5: Amylose <=> Starch (R02110, EC 2.4.1.18). Catalysed by 1,4-alpha-glucan branching enzyme: FOC45_11430.

Pyrimidine deoxyribonucleotide biosynthesis, UDP => dTTP (module M00938, partly present)
Step 1: UDP <=> dUDP. Reaction R02018 (FOC45_05220, FOC45_05625, FOC45_05615, FOC45_10815), as in step 7 of module M00053.
Step 2: dUDP <=> dUTP. Reaction R02331.
Step 3: dUTP <=> dUMP. dUTP + H2O <=> dUMP + Diphosphate (R02100, EC 3.6.1.23). Catalysed by dUTP diphosphatase: FOC45_10525.
Step 4: dUMP <=> dTMP. dUMP + 5,10-Methylenetetrahydrofolate <=> Dihydrofolate + dTMP (R02101, EC 2.1.1.45). Catalysed by thymidylate synthase: FOC45_01010.
Step 5: dTMP <=> dTDP. Reaction R02094.
Step 6: dTDP <=> dTTP. Reaction R02093.

Serine biosynthesis, glycerate-3P => serine (module M00020, partly present)
Step 1: 3-Phospho-D-glycerate <=> 3-Phosphonooxypyruvate. 3-Phospho-D-glycerate + NAD+ <=> 3-Phosphonooxypyruvate + NADH + H+ (R01513, EC 1.1.1.95). Catalysed by D-3-phosphoglycerate dehydrogenase / 2-oxoglutarate reductase: FOC45_04740, FOC45_08160.
Step 2: 3-Phosphonooxypyruvate <=> O-Phospho-L-serine. O-Phospho-L-serine + 2-Oxoglutarate <=> 3-Phosphonooxypyruvate + L-Glutamate (R04173, EC 2.6.1.52). Catalysed by phosphoserine aminotransferase: serC (FOC45_03100).
Step 3: O-Phospho-L-serine <=> L-Serine. Reaction R00582.

Polyamine biosynthesis, arginine => agmatine => putrescine => spermidine (module M00133, partly present)
Step 1: L-Arginine <=> Agmatine. L-Arginine <=> Agmatine + CO2 (R00566, EC 4.1.1.19). Catalysed by arginine decarboxylase: FOC45_06145.
Step 2: Agmatine <=> Putrescine. Agmatine + H2O <=> Putrescine + Urea (R01157, EC 3.5.3.11). Catalysed by agmatinase: speB (FOC45_05305).
Step 3: New starting compound: S-Adenosyl-L-methionine <=> S-Adenosylmethioninamine. Reaction R00178.
Step 4: S-Adenosylmethioninamine + Putrescine <=> Spermidine. Reaction R01920.

Glycogen degradation, glycogen => glucose-6P (module M00855, partly present)
Step 1: Starch <=> D-Glucose 1-phosphate. Starch + Orthophosphate <=> Amylose + D-Glucose 1-phosphate (R02111, EC 2.4.1.1). Catalysed by glycogen phosphorylase/synthase: glgP.
Step 2: D-Glucose 1-phosphate <=> D-Glucose 6-phosphate (R08639, EC 5.4.2.2). Catalysed by phosphoglucomutase: FOC45_03385.

Guanine ribonucleotide degradation, GMP => Urate (module M00959, partly present)
Step 1: GMP <=> Guanosine. GMP + H2O <=> Guanosine + Orthophosphate (R01227, EC 3.1.3.5). Catalysed by 5'-nucleotidase: FOC45_06450; 5'/3'-nucleotidase: surE (FOC45_07485).
Step 2: Guanosine <=> Guanine. Guanosine + Orthophosphate <=> Guanine + alpha-D-Ribose 1-phosphate (R02147, EC 2.4.2.1). Catalysed by purine-nucleoside phosphorylase: FOC45_06260.
Step 3: Guanine <=> Xanthine. Reaction R01676.
Step 4: Xanthine <=> Urate. Reaction R02103 or R02107.

UDP-GalNAcA biosynthesis, UDP-GlcNAc => UDP-GalNAcA (module M01036, partly present)
Step 1: UDP-N-acetyl-alpha-D-glucosamine <=> UDP-N-acetyl-2-amino-2-deoxy-D-glucuronate. UDP-N-acetyl-alpha-D-glucosamine + 2 NAD+ + H2O <=> UDP-N-acetyl-2-amino-2-deoxy-D-glucuronate + 2 NADH + 2 H+ (R00421, EC 1.1.1.136). Catalysed by UDP-N-acetyl-D-glucosamine/UDP-N-acetyl-D-galactosamine dehydrogenase: FOC45_01175.
Step 2: UDP-N-acetyl-2-amino-2-deoxy-D-glucuronate <=> UDP-N-acetyl-D-galactosaminuronic acid. Reaction R08706.
Step 3: From the substrate of step 1: UDP-N-acetyl-alpha-D-glucosamine <=> UDP-N-acetyl-D-galactosamine. Reaction R00418.
Step 4: UDP-N-acetyl-D-galactosamine <=> UDP-N-acetyl-D-galactosaminuronic acid. UDP-N-acetyl-D-galactosamine + 2 NAD+ + H2O <=> UDP-N-acetyl-D-galactosaminuronic acid + 2 NADH + 2 H+ (R06894, EC 1.1.1.-). Catalysed by UDP-N-acetyl-D-glucosamine/UDP-N-acetyl-D-galactosamine dehydrogenase: FOC45_01175.

Further reactions
  (R)-Methylmalonyl-CoA <=> Succinyl-CoA (R00833, EC 5.4.99.2). Catalysed by methylmalonyl-CoA mutase: FOC45_05095.
  2-Oxoglutarate <=> L-Glutamate. L-Glutamate + NADP+ + H2O <=> 2-Oxoglutarate + Ammonia + NADPH + H+ (R00248, EC 1.4.1.4). Catalysed by glutamate dehydrogenase (NADP+): FOC45_00515.
  D-Erythrose 4-phosphate + Glycerone phosphate <=> Sedoheptulose 1,7-bisphosphate. Sedoheptulose 1,7-bisphosphate <=> Glycerone phosphate + D-Erythrose 4-phosphate (R01829, EC 4.1.2.13). Catalysed by fructose-bisphosphate aldolase, class I: FOC45_00615; fructose-bisphosphate aldolase, class II: fbaA.
  5'-Methylthioadenosine <=> 5-Methylthio-D-ribose. 5'-Methylthioadenosine + H2O <=> Adenine + 5-Methylthio-D-ribose (R01401, EC 3.2.2.9). Catalysed by adenosylhomocysteine nucleosidase: FOC45_07720.
  Uroporphyrinogen III <=> Precorrin 2. 2 S-Adenosyl-L-methionine + Uroporphyrinogen III <=> 2 S-Adenosyl-L-homocysteine + Precorrin 2 (R03194, EC 2.1.1.107). Catalysed by uroporphyrin-III C-methyltransferase: FOC45_05980.
  (R)-Mevalonate <=> (R)-5-Phosphomevalonate. ATP + (R)-Mevalonate <=> ADP + (R)-5-Phosphomevalonate (R02245, EC 2.7.1.36). Catalysed by mevalonate kinase: FOC45_10595.
  Isopentenyl diphosphate <=> Dimethylallyl diphosphate (R01123, EC 5.3.3.2). Catalysed by isopentenyl-diphosphate Delta-isomerase: FOC45_05310.
  (S)-3-Methyl-2-oxopentanoic acid <=> L-Isoleucine. L-Isoleucine + 2-Oxoglutarate <=> (S)-3-Methyl-2-oxopentanoic acid + L-Glutamate (R02199, EC 2.6.1.42). Catalysed by branched-chain amino acid aminotransferase: FOC45_00560, FOC45_02940.
  Hydrogenobyrinate a,c diamide <=> Cob(II)yrinate a,c diamide. Hydrogenobyrinate a,c diamide + Cobalt ion + ATP + H2O <=> Cob(II)yrinate a,c diamide + Orthophosphate + ADP + H+ (R05227, EC 6.6.1.2). Catalysed by cobaltochelatase CobN: FOC45_01150.
  Hydroxypyruvate <=> D-Glycerate. D-Glycerate + NAD+ <=> Hydroxypyruvate + NADH + H+ (R01388, EC 1.1.1.29). Catalysed by glycerate dehydrogenase: FOC45_03095.
  Glycine <=> Ammonia. Glycine + Tetrahydrofolate + NAD+ <=> 5,10-Methylenetetrahydrofolate + Ammonia + CO2 + NADH + H+ (R01221, EC 1.4.1.27). Catalysed by dihydrolipoyl dehydrogenase: lpdA; glycine cleavage system H protein: gcvH (FOC45_02715).
  Uridine <=> alpha-D-Ribose 1-phosphate. Uridine + Orthophosphate <=> Uracil + alpha-D-Ribose 1-phosphate (R01876, EC 2.4.2.3). Catalysed by uridine phosphorylase: FOC45_03110.
  Thiamin monophosphate <=> Thiamin diphosphate. ATP + Thiamin monophosphate <=> ADP + Thiamin diphosphate (R00617, EC 2.7.4.16). Catalysed by thiamine-monophosphate kinase: thiL (FOC45_01710).
  2-Methoxy-6-all-trans-polyprenyl-1,4-benzoquinol <=> 5-Methoxy-2-methyl-3-(all-trans-polyprenyl)benzene-1,4-diol. S-Adenosyl-L-methionine + 2-Methoxy-6-all-trans-polyprenyl-1,4-benzoquinol <=> S-Adenosyl-L-homocysteine + 5-Methoxy-2-methyl-3-(all-trans-polyprenyl)benzene-1,4-diol (R09737, EC 2.1.1.201). Catalysed by demethylmenaquinone methyltransferase / 2-methoxy-6-polyprenyl-1,4-benzoquinol methylase: ubiE.
  UDP-glucose <=> UDP-glucuronate. UDP-glucose + H2O + 2 NAD+ <=> UDP-glucuronate + 2 NADH + 2 H+ (R00286, EC 1.1.1.22). Catalysed by UDPglucose 6-dehydrogenase: FOC45_00265.
  Phenylacetic acid <=> Phenylacetyl-CoA. ATP + Phenylacetic acid + CoA <=> AMP + Diphosphate + Phenylacetyl-CoA (R02539, EC 6.2.1.30). Catalysed by phenylacetate-CoA ligase: FOC45_03070.
  Coproporphyrin III <=> Fe-coproporphyrin III. Fe-coproporphyrin III + 2 H+ <=> Coproporphyrin III + Fe2+ (R11329, EC 4.99.1.9). Catalysed by protoporphyrin/coproporphyrin ferrochelatase: FOC45_09555.
  Nicotinate D-ribonucleotide <=> Deamino-NAD+. ATP + Nicotinate D-ribonucleotide <=> Diphosphate + Deamino-NAD+ (R03005, EC 2.7.7.18). Catalysed by nicotinate-nucleotide adenylyltransferase: FOC45_05520.
  Deamino-NAD+ <=> NAD+. ATP + Deamino-NAD+ + Ammonia <=> AMP + Diphosphate + NAD+ (R00189, EC 6.3.1.5). Catalysed by NAD+ synthase: nadE (FOC45_11175).
  Glycine <=> Iminoglycine. Glycine + Oxygen <=> Iminoglycine + Hydrogen peroxide (R07463, EC 1.4.3.19). Catalysed by glycine oxidase: FOC45_11300.
  L-Leucine <=> 4-Methyl-2-oxopentanoate. L-Leucine + 2-Oxoglutarate <=> 4-Methyl-2-oxopentanoate + L-Glutamate (R01090, EC 2.6.1.42). Catalysed by branched-chain amino acid aminotransferase: FOC45_00560, FOC45_02940.
  3-Methylcrotonyl-CoA <=> 3-Methylglutaconyl-CoA. ATP + 3-Methylcrotonyl-CoA + HCO3- <=> ADP + Orthophosphate + 3-Methylglutaconyl-CoA (R04138, EC 6.4.1.4). Catalysed by 3-methylcrotonyl-CoA carboxylase beta subunit: FOC45_02470.
  D-Glyceraldehyde 3-phosphate + Pyruvate <=> 1-Deoxy-D-xylulose 5-phosphate. Pyruvate + D-Glyceraldehyde 3-phosphate <=> 1-Deoxy-D-xylulose 5-phosphate + CO2 (R05636, EC 2.2.1.7). Catalysed by 1-deoxy-D-xylulose-5-phosphate synthase: FOC45_09565.
  Oxaloacetate <=> L-Aspartate. L-Aspartate + 2-Oxoglutarate <=> Oxaloacetate + L-Glutamate (R00355, EC 2.6.1.1). Catalysed by aspartate aminotransferase: FOC45_05275, FOC45_08255.
  Coenzyme M 7-mercaptoheptanoylthreonine-phosphate heterodisulfide <=> Coenzyme B + Coenzyme M. Coenzyme M 7-mercaptoheptanoylthreonine-phosphate heterodisulfide + Dihydromethanophenazine <=> Coenzyme B + Coenzyme M + Methanophenazine (R04540, EC 1.8.98.1). Catalysed by heterodisulfide reductase subunit D: FOC45_10365.
  N-Acetyl-L-glutamate 5-semialdehyde <=> N-Acetylornithine. N-Acetylornithine + 2-Oxoglutarate <=> N-Acetyl-L-glutamate 5-semialdehyde + L-Glutamate (R02283, EC 2.6.1.11). Catalysed by acetylornithine/N-succinyldiaminopimelate aminotransferase: FOC45_09005.
  Anthraniloyl-CoA <=> 2-Methylquinolin-4-ol. Anthraniloyl-CoA + 2 Malonyl-CoA <=> 2-Methylquinolin-4-ol + 3 CO2 + 3 CoA (R12049, EC 2.3.1.-). Catalysed by acyl carrier protein: FOC45_09395, FOC45_10500.
  Indoleglycerol phosphate <=> Indole. Indoleglycerol phosphate <=> Indole + D-Glyceraldehyde 3-phosphate (R02340, EC 4.2.1.20). Catalysed by tryptophan synthase alpha chain: FOC45_09125; tryptophan synthase beta chain: trpB.
  Nitrite <=> Nitric oxide. Nitric oxide + H2O + Ferricytochrome c <=> Nitrite + Ferrocytochrome c + H+ (R00783, EC 1.7.2.1). Catalysed by nitrite reductase (NO-forming): nirK (FOC45_06355).
  Nitrite <=> Nitric oxide. Nitric oxide + H2O + Oxidized azurin <=> Nitrite + Reduced azurin + H+ (R00785, EC 1.7.2.1). Catalysed by nitrite reductase (NO-forming): nirK.
  Nitric oxide <=> Nitrous oxide. 2 Nitric oxide + 2 Ferrocytochrome c + 2 H+ <=> Nitrous oxide + 2 Ferricytochrome c + H2O (R00294, EC 1.7.2.5). Catalysed by nitric oxide reductase subunit B: FOC45_07820.
  6-Carboxy-5,6,7,8-tetrahydropterin <=> 7-Carboxy-7-carbaguanine. 6-Carboxy-5,6,7,8-tetrahydropterin <=> 7-Carboxy-7-carbaguanine + Ammonia (R10002, EC 4.3.99.3). Catalysed by 7-carboxy-7-deazaguanine synthase: FOC45_09140.
  5,10-Methylenetetrahydrofolate <=> 5-Methyltetrahydrofolate. 5-Methyltetrahydrofolate + NAD+ <=> 5,10-Methylenetetrahydrofolate + NADH + H+ (R07168, EC 1.5.1.54). Catalysed by methylenetetrahydrofolate reductase (NADH): metF (FOC45_09415).
  2-Oxo-3-hydroxy-4-phosphobutanoate <=> O-Phospho-4-hydroxy-L-threonine. O-Phospho-4-hydroxy-L-threonine + 2-Oxoglutarate <=> 2-Oxo-3-hydroxy-4-phosphobutanoate + L-Glutamate (R05085, EC 2.6.1.52). Catalysed by phosphoserine aminotransferase: serC.
  3-Amino-2-oxopropyl phosphate <=> Pyridoxine phosphate. 3-Amino-2-oxopropyl phosphate + 1-Deoxy-D-xylulose 5-phosphate <=> Pyridoxine phosphate + Orthophosphate + 2 H2O (R05838, EC 2.6.99.2). Catalysed by pyridoxine 5-phosphate synthase: FOC45_10930.
  Pyridoxine phosphate <=> Pyridoxal phosphate. Pyridoxine phosphate + Oxygen <=> Hydrogen peroxide + Pyridoxal phosphate (R00278, EC 1.4.3.5). Catalysed by pyridoxamine 5'-phosphate oxidase: pdxH (FOC45_01550).
  (R)-5-Diphosphomevalonate <=> Isopentenyl diphosphate. ATP + (R)-5-Diphosphomevalonate <=> ADP + Orthophosphate + Isopentenyl diphosphate + CO2 (R01121, EC 4.1.1.33). Catalysed by diphosphomevalonate decarboxylase: FOC45_10420.
  D-Glyceraldehyde 3-phosphate <=> 3-Phospho-D-glycerate. D-Glyceraldehyde 3-phosphate + NADP+ + H2O <=> 3-Phospho-D-glycerate + NADPH + H+ (R01058, EC 1.2.1.9). Catalysed by glyceraldehyde-3-phosphate dehydrogenase (NADP+): FOC45_09590.
  IMP <=> Inosine. IMP + H2O <=> Inosine + Orthophosphate (R01126, EC 3.1.3.5). Catalysed by 5'-nucleotidase: FOC45_06450; 5'/3'-nucleotidase: surE.
  AMP <=> Adenosine. AMP + H2O <=> Adenosine + Orthophosphate (R00183, EC 3.1.3.5). Catalysed by 5'-nucleotidase: FOC45_06450; 5'/3'-nucleotidase: surE.
  Inosine <=> Hypoxanthine. Inosine + Orthophosphate <=> Hypoxanthine + alpha-D-Ribose 1-phosphate (R01863, EC 2.4.2.1). Catalysed by purine-nucleoside phosphorylase: FOC45_06260.
  Thiamin monophosphate <=> Thiamine. Thiamin monophosphate + H2O <=> Thiamine + Orthophosphate (R02135, EC 3.1.3.1, 3.1.3.100). Catalysed by alkaline phosphatase: FOC45_01705; ribosome biogenesis GTPase / thiamine phosphate phosphatase: rsgA (FOC45_01960).
  L-Histidine <=> Urocanate. L-Histidine <=> Urocanate + Ammonia (R01168, EC 4.3.1.3). Catalysed by histidine ammonia-lyase: FOC45_01450.
  5-Hydroxyisourate <=> 5-Hydroxy-2-oxo-4-ureido-2,5-dihydro-1H-imidazole-5-carboxylate. 5-Hydroxyisourate + H2O <=> 5-Hydroxy-2-oxo-4-ureido-2,5-dihydro-1H-imidazole-5-carboxylate (R06601, EC 3.5.2.17). Catalysed by 5-hydroxyisourate hydrolase: uraH (FOC45_08645).
  L-Threonine <=> 2-Oxobutanoate. L-Threonine <=> 2-Oxobutanoate + Ammonia (R00996, EC 4.3.1.19). Catalysed by threonine dehydratase: FOC45_11585.
  (Gal)1 (GlcNAc)2 (S)1 <=> (Gal)1 (GlcNAc)1 (S)1. G13074 + H2O <=> G01391 + N-Acetyl-D-glucosamine (R07809, EC 3.2.1.52). Catalysed by hexosaminidase: FOC45_01120, FOC45_02860, FOC45_06405.
  (Gal)1 (GlcNAc)2 (S)2 <=> (Gal)1 (GlcNAc)1 (S)1. G13073 + H2O <=> G01391 + N-Acetyl-D-glucosamine 6-sulfate (R07810, EC 3.2.1.52). Catalysed by hexosaminidase: FOC45_01120, FOC45_02860, FOC45_06405.
  Ammonia <=> L-Glutamine. ATP + L-Glutamate + Ammonia <=> ADP + Orthophosphate + L-Glutamine (R00253, EC 6.3.1.2). Catalysed by glutamine synthetase: FOC45_11595.
  (2R)-3-Sulfolactate <=> 3-Sulfopyruvate. (2R)-3-Sulfolactate + NAD+ <=> 3-Sulfopyruvate + NADH + H+ (R07136, EC 1.1.1.37). Catalysed by malate dehydrogenase: FOC45_07995.
  L-Tyrosine <=> 3-(4-Hydroxyphenyl)pyruvate. L-Tyrosine + 2-Oxoglutarate <=> 3-(4-Hydroxyphenyl)pyruvate + L-Glutamate (R00734, EC 2.6.1.1). Catalysed by aspartate aminotransferase: FOC45_05275, FOC45_08255.
  L-Serine <=> Pyruvate. L-Serine <=> Pyruvate + Ammonia (R00220, EC 4.3.1.17, 4.3.1.19). Catalysed by L-serine dehydratase: FOC45_03965; threonine dehydratase: FOC45_11585.
  8-Amino-7-(carboxyamino)nonanoate <=> Dethiobiotin. 8-Amino-7-(carboxyamino)nonanoate + ATP <=> Dethiobiotin + ADP + Orthophosphate (R12934, EC 6.3.3.3). Catalysed by dethiobiotin synthetase: bioD.
  UDP-2-acetamido-2-deoxy-alpha-D-ribo-hex-3-uluronate <=> UDP-2-acetamido-3-amino-2,3-dideoxy-alpha-D-glucuronate. UDP-2-acetamido-2-deoxy-alpha-D-ribo-hex-3-uluronate + L-Glutamate <=> UDP-2-acetamido-3-amino-2,3-dideoxy-alpha-D-glucuronate + 2-Oxoglutarate (R10141, EC 2.6.1.98). Catalysed by UDP-2-acetamido-2-deoxy-ribo-hexuluronate aminotransferase: FOC45_00085.
  Decaprenol phosphate + UDP-N-acetyl-D-glucosamine <=> GlcNAc-pyrophosphoryldecaprenol. UDP-N-acetyl-D-glucosamine + Decaprenol phosphate <=> UMP + GlcNAc-pyrophosphoryldecaprenol (R12075, EC 2.7.8.35). Catalysed by UDP-GlcNAc:undecaprenyl-phosphate/decaprenyl-phosphate GlcNAc-1-phosphate transferase: FOC45_01690.
  (S)-Malate <=> Pyruvate + CO2. (S)-Malate + NADP+ <=> Pyruvate + CO2 + NADPH + H+ (R00216, EC 1.1.1.40). Catalysed by malate dehydrogenase (oxaloacetate-decarboxylating)(NADP+): FOC45_00080.
  Sulfate <=> Adenylyl sulfate. ATP + Sulfate <=> Diphosphate + Adenylyl sulfate (R00529, EC 2.7.7.4). Catalysed by sulfate adenylyltransferase subunit 1: FOC45_02695; sulfate adenylyltransferase subunit 2: cysD (FOC45_00380).
  3'-Phosphoadenylyl sulfate <=> Sulfite. Thioredoxin + 3'-Phosphoadenylyl sulfate <=> Thioredoxin disulfide + Sulfite + Adenosine 3',5'-bisphosphate (R02021, EC 1.8.4.8). Catalysed by phosphoadenosine phosphosulfate reductase: FOC45_09780.
  Sulfite <=> Hydrogen sulfide. Hydrogen sulfide + 3 NADP+ + 3 H2O <=> Sulfite + 3 NADPH + 3 H+ (R00858, EC 1.8.1.2). Catalysed by sulfite reductase (NADPH) flavoprotein alpha-component: FOC45_00780.
  Dihydrolipoylprotein <=> Lipoylprotein. Dihydrolipoylprotein + NAD+ <=> Lipoylprotein + NADH + H+ (R03815, EC 1.8.1.4). Catalysed by dihydrolipoyl dehydrogenase: lpdA.
  1-Acyl-sn-glycerol 3-phosphate <=> Phosphatidate. Phosphatidate + CoA <=> 1-Acyl-sn-glycerol 3-phosphate + Acyl-CoA (R02241, EC 2.3.1.51). Catalysed by 1-acyl-sn-glycerol-3-phosphate acyltransferase: FOC45_01725, FOC45_06560.
  L-Ornithine <=> L-Glutamate 5-semialdehyde. L-Ornithine + 2-Oxoglutarate <=> L-Glutamate 5-semialdehyde + L-Glutamate (R00667, EC 2.6.1.13). Catalysed by ornithine--oxo-acid transaminase: rocD (FOC45_02690).
  Chorismate <=> Prephenate (R01715, EC 5.4.99.5). Catalysed by chorismate mutase: FOC45_08550.
  Phenylpyruvate <=> L-Phenylalanine. L-Phenylalanine + 2-Oxoglutarate <=> Phenylpyruvate + L-Glutamate (R00694, EC 2.6.1.1). Catalysed by aspartate aminotransferase: FOC45_05275, FOC45_08255.
  alpha-D-Glucose 6-phosphate <=> D-Glucose 1-phosphate. D-Glucose 1-phosphate <=> alpha-D-Glucose 6-phosphate (R00959, EC 5.4.2.2). Catalysed by phosphoglucomutase: FOC45_03385.
  Nitrite <=> Ammonia. Ammonia + 2 H2O + 6 Ferricytochrome c <=> Nitrite + 6 Ferrocytochrome c + 6 H+ (R05712, EC 1.7.2.2). Catalysed by nitrite reductase (cytochrome c-552): nrfA (FOC45_00735); cytochrome c nitrite reductase small subunit: nrfH (FOC45_00730).
  UDP-N-acetyl-alpha-D-glucosamine <=> UDP-N-acetyl-D-mannosamine (R00420, EC 5.1.3.14). Catalysed by UDP-N-acetylglucosamine 2-epimerase (non-hydrolysing): FOC45_00315.
  UDP-alpha-D-galactose <=> UDP-alpha-D-galactofuranose (R00505, EC 5.4.99.9). Catalysed by UDP-galactopyranose mutase: glf (FOC45_00275).
  Hexadecanoic acid <=> Palmitoyl-CoA. ATP + Hexadecanoic acid + CoA <=> AMP + Palmitoyl-CoA + Diphosphate (R01280, EC 6.2.1.3). Catalysed by long-chain-fatty-acid---CoA ligase: FOC45_02540, FOC45_07930.
  D-Ribose 5-phosphate <=> 5-Phospho-alpha-D-ribose 1-diphosphate. ATP + D-Ribose 5-phosphate <=> AMP + 5-Phospho-alpha-D-ribose 1-diphosphate (R01049, EC 2.7.6.1). Catalysed by ribose-phosphate pyrophosphokinase: prs (FOC45_06580).
  2-Oxoadipate <=> Glutaryl-CoA. 2-Oxoadipate + CoA + NAD+ <=> Glutaryl-CoA + CO2 + NADH + H+ (R01933, EC 1.2.1.-). Catalysed by dihydrolipoyl dehydrogenase: lpdA; 2-oxoglutarate dehydrogenase E2 component (dihydrolipoamide succinyltransferase): FOC45_02505, odhB.
  Malonyl-[acyl-carrier protein] + Hexadecanoyl-[acp] <=> 3-Oxostearoyl-[acp]. Hexadecanoyl-[acp] + Malonyl-[acyl-carrier protein] <=> 3-Oxostearoyl-[acp] + Acyl-carrier protein + CO2 (R07762, EC 2.3.1.179, 2.3.1.41). Catalysed by 3-oxoacyl-[acyl-carrier-protein] synthase I: FOC45_10350, FOC45_11185; 3-oxoacyl-[acyl-carrier-protein] synthase II: fabF, FOC45_09405, FOC45_10505.
  3-Oxostearoyl-[acp] <=> (3R)-3-Hydroxyoctadecanoyl-[acyl-carrier protein]. 3-Oxostearoyl-[acp] + NADPH + H+ <=> (3R)-3-Hydroxyoctadecanoyl-[acyl-carrier protein] + NADP+ (R07763, EC 1.1.1.100). Catalysed by 3-oxoacyl-[acyl-carrier protein] reductase: fabG.
  (3R)-3-Hydroxyoctadecanoyl-[acyl-carrier protein] <=> (2E)-Octadecenoyl-[acp]. (3R)-3-Hydroxyoctadecanoyl-[acyl-carrier protein] <=> (2E)-Octadecenoyl-[acp] + H2O (R07764, EC 2.3.1.-, 4.2.1.-). Catalysed by 3-hydroxyacyl-[acyl-carrier-protein] dehydratase: FOC45_07525.
  (2E)-Octadecenoyl-[acp] <=> Octadecanoyl-[acyl-carrier protein]. (2E)-Octadecenoyl-[acp] + NADH + H+ <=> Octadecanoyl-[acyl-carrier protein] + NAD+ (R07765, EC 1.3.1.9). Catalysed by enoyl-[acyl-carrier protein] reductase I: FOC45_02685; enoyl-[acyl-carrier protein] reductase II: FOC45_04865.
  Propanoyl-CoA <=> Propanoyl phosphate. Propanoyl-CoA + Orthophosphate <=> Propanoyl phosphate + CoA (R00921, EC 2.3.1.8). Catalysed by phosphate acetyltransferase: FOC45_06135.
  Fumarate <=> L-Aspartate. L-Aspartate <=> Fumarate + Ammonia (R00490, EC 4.3.1.1). Catalysed by aspartate ammonia-lyase: aspA (FOC45_11370).
  L-Glutamate <=> L-Glutamine. L-Glutamine + H2O <=> L-Glutamate + Ammonia (R00256, EC 3.5.1.2, 6.3.5.5). Catalysed by glutaminase: FOC45_11410; carbamoyl-phosphate synthase large subunit: carB; carbamoyl-phosphate synthase small subunit: carA.
  L-Glutamate <=> D-Glutamate (R00260, EC 5.1.1.3). Catalysed by glutamate racemase: murI (FOC45_07440).
  L-Glutamate <=> (S)-1-Pyrroline-5-carboxylate. (S)-1-Pyrroline-5-carboxylate + NAD+ + 2 H2O <=> L-Glutamate + NADH + H+ (R00707, EC 1.2.1.88). Catalysed by 1-pyrroline-5-carboxylate dehydrogenase: pruA.
  (4R)-4-Hydroxy-2-oxoglutarate <=> L-erythro-4-Hydroxyglutamate. L-erythro-4-Hydroxyglutamate + 2-Oxoglutarate <=> (4R)-4-Hydroxy-2-oxoglutarate + L-Glutamate (R05052, EC 2.6.1.1). Catalysed by aspartate aminotransferase: FOC45_05275, FOC45_08255.
  L-erythro-4-Hydroxyglutamate <=> L-1-Pyrroline-3-hydroxy-5-carboxylate. L-1-Pyrroline-3-hydroxy-5-carboxylate + NAD+ + 2 H2O <=> L-erythro-4-Hydroxyglutamate + NADH + H+ (R04444, EC 1.2.1.88). Catalysed by 1-pyrroline-5-carboxylate dehydrogenase: pruA.
  L-erythro-4-Hydroxyglutamate <=> L-1-Pyrroline-3-hydroxy-5-carboxylate. L-1-Pyrroline-3-hydroxy-5-carboxylate + NADP+ + 2 H2O <=> L-erythro-4-Hydroxyglutamate + NADPH + H+ (R04445, EC 1.2.1.88). Catalysed by 1-pyrroline-5-carboxylate dehydrogenase: pruA.
  L-erythro-4-Hydroxyglutamate <=> L-4-Hydroxyglutamate semialdehyde. L-erythro-4-Hydroxyglutamate + NADH + H+ <=> L-4-Hydroxyglutamate semialdehyde + NAD+ + H2O (R05051, EC 1.2.1.88). Catalysed by 1-pyrroline-5-carboxylate dehydrogenase: pruA.
  Glycine <=> L-2-Amino-3-oxobutanoic acid. Acetyl-CoA + Glycine <=> CoA + L-2-Amino-3-oxobutanoic acid (R00371, EC 2.3.1.29). Catalysed by glycine C-acetyltransferase: FOC45_03240.
  Pyruvate <=> (S)-Lactate. (S)-Lactate + 2 Ferricytochrome c <=> Pyruvate + 2 Ferrocytochrome c + 2 H+ (R00196, EC 1.1.2.3). Catalysed by L-lactate dehydrogenase (cytochrome): FOC45_06410.
  alpha-D-Ribose 1,2-cyclic phosphate 5-phosphate <=> D-Ribose 1,5-bisphosphate. alpha-D-Ribose 1,2-cyclic phosphate 5-phosphate + H2O <=> D-Ribose 1,5-bisphosphate (R10205, EC 3.1.4.55). Catalysed by phosphoribosyl 1,2-cyclic phosphate phosphodiesterase: FOC45_02175.
  Pyruvate <=> Acetyl-CoA. Pyruvate + CoA + NAD+ <=> Acetyl-CoA + CO2 + NADH + H+ (R00209, EC 1.2.1.104). Catalysed by pyruvate dehydrogenase E1 component subunit alpha: pdhA (FOC45_06420); pyruvate dehydrogenase E1 component subunit beta: FOC45_00135; dihydrolipoyl dehydrogenase: lpdA; pyruvate dehydrogenase E2 component (dihydrolipoyllysine-residue acetyltransferase): FOC45_06425.
  Pyruvate <=> (R)-Lactate. (R)-Lactate + NAD+ <=> Pyruvate + NADH + H+ (R00704, EC 1.1.1.28). Catalysed by D-lactate dehydrogenase (quinone): FOC45_07885.
  Pyruvate <=> L-Cysteine. L-Cysteine + H2O <=> Hydrogen sulfide + Pyruvate + Ammonia (R00782, EC 4.4.1.13). Catalysed by cysteine-S-conjugate beta-lyase: FOC45_03120.
  L-Cystine <=> Thiocysteine. L-Cystine + H2O <=> Pyruvate + Ammonia + Thiocysteine (R02408, EC 4.4.1.13). Catalysed by cysteine-S-conjugate beta-lyase: FOC45_03120.
  L-Cysteate <=> 3-Sulfopyruvate. L-Cysteate + 2-Oxoglutarate <=> 3-Sulfopyruvate + L-Glutamate (R02433, EC 2.6.1.1). Catalysed by aspartate aminotransferase: FOC45_05275, FOC45_08255.
  D-Alanine <=> D-Alanyl-D-alanine. ATP + 2 D-Alanine <=> ADP + Orthophosphate + D-Alanyl-D-alanine (R01150, EC 6.3.2.4). Catalysed by D-alanine-D-alanine ligase: FOC45_07945.
  Pyruvate <=> Acetate. Pyruvate + Ubiquinone + H2O <=> Acetate + Ubiquinol + CO2 (R03145, EC 1.2.5.1). Catalysed by pyruvate dehydrogenase (quinone): FOC45_10575.
  3-Sulfinylpyruvate <=> 3-Sulfino-L-alanine. 3-Sulfino-L-alanine + 2-Oxoglutarate <=> 3-Sulfinylpyruvate + L-Glutamate (R02619, EC 2.6.1.1). Catalysed by aspartate aminotransferase: FOC45_05275, FOC45_08255.
  L-Cysteine + [Enzyme]-cysteine <=> [Enzyme]-S-sulfanylcysteine. [Enzyme]-cysteine + L-Cysteine <=> [Enzyme]-S-sulfanylcysteine + L-Alanine (R07460, EC 2.8.1.7). Catalysed by cysteine desulfurase: FOC45_05410.
  Pyruvate <=> (R)-Lactate. (R)-Lactate + Quinone <=> Pyruvate + Hydroquinone (R11591, EC 1.1.5.12). Catalysed by D-lactate dehydrogenase (quinone): FOC45_07885.
  Mercaptopyruvate <=> L-Cysteine. L-Cysteine + 2-Oxoglutarate <=> Mercaptopyruvate + Glutamate (R00896, EC 2.6.1.1). Catalysed by aspartate aminotransferase: FOC45_05275, FOC45_08255.
  Phosphoenolpyruvate <=> Pyruvate. Nucleoside triphosphate + Pyruvate <=> NDP + Phosphoenolpyruvate (R02320, EC 2.7.1.40). Catalysed by pyruvate kinase: pyk.
  Glyoxylate <=> Glycolate. Glycolate + NAD+ <=> Glyoxylate + NADH + H+ (R00717, EC 1.1.1.29). Catalysed by glycerate dehydrogenase: FOC45_03095.
  2-Oxoglutarate <=> Succinyl-CoA. 2-Oxoglutarate + CoA + NAD+ <=> Succinyl-CoA + CO2 + NADH + H+ (R08549, EC 1.2.1.105). Catalysed by 2-oxoglutarate dehydrogenase E1 component: FOC45_08425; dihydrolipoyl dehydrogenase: lpdA; 2-oxoglutarate dehydrogenase E2 component (dihydrolipoamide succinyltransferase): FOC45_02505, odhB.
  D-Glutamate <=> D-Glutamine. D-Glutamine + H2O <=> D-Glutamate + Ammonia (R01579, EC 3.5.1.2). Catalysed by glutaminase: FOC45_11410.
  (9Z,12Z,15Z)-Octadecatrienoic acid <=> Phosphatidylcholine. Phosphatidylcholine + H2O <=> 1-Acyl-sn-glycero-3-phosphocholine + (9Z,12Z,15Z)-Octadecatrienoic acid (R07859, EC 3.1.1.4). Catalysed by phospholipase A1/A2: FOC45_06470.
  (9Z,12Z,15Z)-Octadecatrienoic acid <=> Phosphatidylcholine. Phosphatidylcholine + H2O <=> 2-Acyl-sn-glycero-3-phosphocholine + (9Z,12Z,15Z)-Octadecatrienoic acid (R07860, EC 3.1.1.32). Catalysed by phospholipase A1/A2: FOC45_06470.
  Itaconate <=> Itaconyl-CoA. ATP + Itaconate + CoA <=> ADP + Orthophosphate + Itaconyl-CoA (R02404, EC 6.2.1.5). Catalysed by succinyl-CoA synthetase alpha subunit: sucD; succinyl-CoA synthetase beta subunit: sucC.
  GTP <=> Guanosine 3'-diphosphate 5'-triphosphate. ATP + GTP <=> AMP + Guanosine 3'-diphosphate 5'-triphosphate (R00429, EC 2.7.6.5). Catalysed by GTP diphosphokinase / guanosine-3',5'-bis(diphosphate) 3'-diphosphatase: FOC45_04185.
  Guanosine 3'-diphosphate 5'-triphosphate <=> Guanosine 3',5'-bis(diphosphate). Guanosine 3'-diphosphate 5'-triphosphate + H2O <=> Guanosine 3',5'-bis(diphosphate) + Orthophosphate (R03409, EC 3.6.1.11, 3.6.1.40). Catalysed by exopolyphosphatase / guanosine-5'-triphosphate,3'-diphosphate pyrophosphatase: FOC45_05470.
  Guanosine 3',5'-bis(diphosphate) <=> GDP. Guanosine 3',5'-bis(diphosphate) + H2O <=> GDP + Diphosphate (R00336, EC 3.1.7.2). Catalysed by GTP diphosphokinase / guanosine-3',5'-bis(diphosphate) 3'-diphosphatase: FOC45_04185.
  GDP <=> GTP. GTP + Pyruvate <=> GDP + Phosphoenolpyruvate (R00430, EC 2.7.1.40). Catalysed by pyruvate kinase: pyk.
  GTP <=> 3',5'-Cyclic GMP. GTP <=> 3',5'-Cyclic GMP + Diphosphate (R00434, EC 4.6.1.1). Catalysed by adenylate cyclase: FOC45_09495.
  Xanthosine 5'-phosphate <=> Xanthosine. Xanthosine 5'-phosphate + H2O <=> Xanthosine + Orthophosphate (R02719, EC 3.1.3.5). Catalysed by 5'-nucleotidase: FOC45_06450; 5'/3'-nucleotidase: surE.
  Xanthosine <=> Xanthine. Xanthosine + Orthophosphate <=> Xanthine + alpha-D-Ribose 1-phosphate (R02297, EC 2.4.2.1). Catalysed by purine-nucleoside phosphorylase: FOC45_06260.
  dGTP <=> dGMP. dGTP + H2O <=> dGMP + Diphosphate (R01855, EC 3.6.1.-). Catalysed by XTP/dITP diphosphohydrolase: FOC45_05420.
  dGTP <=> Deoxyguanosine. dGTP + H2O <=> Deoxyguanosine + Triphosphate (R01856, EC 3.1.5.1). Catalysed by dGTPase: dgt (FOC45_02580).
  Deoxyguanosine <=> dGMP. dGMP + H2O <=> Deoxyguanosine + Orthophosphate (R01968, EC 3.1.3.5). Catalysed by 5'-nucleotidase: FOC45_06450; 5'/3'-nucleotidase: surE.
  Deoxyguanosine <=> Guanine. Deoxyguanosine + Orthophosphate <=> Guanine + 2-Deoxy-D-ribose 1-phosphate (R01969, EC 2.4.2.1). Catalysed by purine-nucleoside phosphorylase: FOC45_06260.
  GTP <=> dGTP. GTP + Formate <=> dGTP + CO2 + H2O (R11633, EC 1.1.98.6). Catalysed by ribonucleoside-triphosphate reductase (formate): nrdD (FOC45_11745).
  Dihydrofolate <=> Folate. Dihydrofolate + NAD+ <=> Folate + NADH + H+ (R02235, EC 1.5.1.3). Catalysed by dihydrofolate reductase: FOC45_09245.
  Folate <=> Tetrahydrofolate. Tetrahydrofolate + 2 NAD+ <=> Folate + 2 NADH + 2 H+ (R00937, EC 1.5.1.3). Catalysed by dihydrofolate reductase: FOC45_09245.
  Folinic acid <=> 5,10-Methenyltetrahydrofolate. ATP + Folinic acid + H+ <=> ADP + Orthophosphate + 5,10-Methenyltetrahydrofolate (R02301, EC 6.3.3.2). Catalysed by 5-formyltetrahydrofolate cyclo-ligase: FOC45_06685.
  Tetrahydrofolate <=> 10-Formyltetrahydrofolate. L-Methionyl-tRNA + 10-Formyltetrahydrofolate <=> Tetrahydrofolate + N-Formylmethionyl-tRNA (R03940, EC 2.1.2.9). Catalysed by methionyl-tRNA formyltransferase: FOC45_08695.
  Tetrahydrofolate <=> 5,10-Methenyltetrahydrofolate. 5'-Phosphoribosylglycinamide + 5,10-Methenyltetrahydrofolate + H2O <=> 5'-Phosphoribosyl-N-formylglycinamide + Tetrahydrofolate (R04326, EC 2.1.2.2). Catalysed by phosphoribosylglycinamide formyltransferase 1: purN.
  Folate <=> Tetrahydrofolate. Tetrahydrofolate + 2 NADP+ <=> Folate + 2 NADPH + 2 H+ (R00940, EC 1.5.1.3). Catalysed by dihydrofolate reductase: FOC45_09245.
  Dihydrofolate <=> Folate. Dihydrofolate + NADP+ <=> Folate + NADPH + H+ (R02236, EC 1.5.1.3). Catalysed by dihydrofolate reductase: FOC45_09245.
  Adenosine <=> Adenine. Adenosine + Orthophosphate <=> Adenine + alpha-D-Ribose 1-phosphate (R01561, EC 2.4.2.1). Catalysed by purine-nucleoside phosphorylase: FOC45_06260.
  AMP <=> Adenine. AMP + Diphosphate <=> Adenine + 5-Phospho-alpha-D-ribose 1-diphosphate (R00190, EC 2.4.2.7). Catalysed by adenine phosphoribosyltransferase: FOC45_02420.
  ATP <=> 3',5'-Cyclic AMP. ATP <=> 3',5'-Cyclic AMP + Diphosphate (R00089, EC 4.6.1.1). Catalysed by adenylate cyclase: FOC45_09495.
  dATP <=> dADP. dATP + Pyruvate <=> dADP + Phosphoenolpyruvate (R01138, EC 2.7.1.40). Catalysed by pyruvate kinase: pyk.
  dADP <=> dAMP. ATP + dAMP <=> ADP + dADP (R01547, EC 2.7.4.3). Catalysed by adenylate kinase: FOC45_11320.
  dAMP <=> Deoxyadenosine. dAMP + H2O <=> Deoxyadenosine + Orthophosphate (R02088, EC 3.1.3.5). Catalysed by 5'-nucleotidase: FOC45_06450; 5'/3'-nucleotidase: surE.
  Deoxyadenosine <=> Adenine. Deoxyadenosine + Orthophosphate <=> Adenine + 2-Deoxy-D-ribose 1-phosphate (R02557, EC 2.4.2.1). Catalysed by purine-nucleoside phosphorylase: FOC45_06260.
